One subsystem of 1263040.0 (lanl/friendlyNets), a genome-scale metabolic model of Phocaeicola coprocola CAG:162: 6 reactions and 4 genes.
The model file names no subsystems; reactions are grouped by the subsystem or pathway that their identifiers have in BiGG, VMH, KEGG or MetaCyc, so a group may be only a fragment of its pathway.

1. hydrogen-peroxide:hydrogen-peroxide oxidoreductase, EC 1.11.1.21, 1.11.1.6
   2 H2O + O2 => 2 H2O2  (cytosol)
   Genes: CDA70883.1

2. 4-hydroxy-2-oxoglutarate glyoxylate-lyase (pyruvate-forming), EC 4.1.3.16, 4.1.3.42
   4-Hydroxy-2-oxoglutarate <=> Pyruvate + Glyoxalate  (cytosol)
   Genes: CDA72137.1 and CDA72137.1

3. Glycolate:NADP+ oxidoreductase, EC 1.1.1.26, 1.1.1.79
   Glycolate + NADP <=> Glyoxalate + NADPH + H+  (cytosol)
   Genes: CDA71209.1 or CDA71209.1

4. Glycolate:NAD+ oxidoreductase, EC 1.1.1.26, 1.1.1.29, 1.1.99.14
   NAD + Glycolate <=> NADH + Glyoxalate + H+  (cytosol)
   Genes: CDA71209.1

5. isocitrate glyoxylate-lyase (succinate-forming), EC 4.1.3.1
   Succinate + Glyoxalate => Isocitrate  (cytosol)

6. 2-Phosphoglycolate phosphohydrolase, EC 3.1.3.18
   2-Phosphoglycolate + H2O => Phosphate + Glycolate  (cytosol)
   Genes: CDA71124.1

Genes: CDA71209.1, CDA70883.1, CDA72137.1, CDA71124.1

Subsystem: Glyoxylate and dicarboxylate metabolism